AGORA2 Ruminococcaceae nov ERR1203965: NAD metabolism
Organism: Ruminococcaceae nov ERR1203965
11 reactions and 8 genes.

reaction | equation | compartment | EC | gene rule | PMID
NAD Kinase | ATP + Nicotinamide adenine dinucleotide -> ADP + proton + Nicotinamide adenine dinucleotide phosphate | cytosol | 2.7.1.23 | ERR1203965.contigs.RAST.CDS.1418 | -
NAD kinase (dTTP) | dTTP + Nicotinamide adenine dinucleotide -> dTDP + proton + Nicotinamide adenine dinucleotide phosphate | cytosol | 2.7.1.23 | ERR1203965.contigs.RAST.CDS.1418 | -
Purine-Nucleoside Phosphorylase | hydrogenphosphate + N-Ribosylnicotinamide <-> proton + Nicotinamide + alpha-D-Ribose 1-phosphate | cytosol | 2.4.2.-, 2.4.2.1 | ERR1203965.contigs.RAST.CDS.3055 or ERR1203965.contigs.RAST.CDS.2260 | -
nicotinamidase | Water + Nicotinamide -> Nicotinate + Ammonium | cytosol | 3.5.1.19 | - | -
NAPRTase | proton + Nicotinate + 5-Phospho-alpha-D-ribose 1-diphosphate -> Nicotinate D-ribonucleotide + Diphosphate | cytosol | 2.4.2.11 | ERR1203965.contigs.RAST.CDS.584 | -
Nicotinate-Nucleotide Adenylyltransferase | ATP + proton + Nicotinate D-ribonucleotide -> Deamino-NAD+ + Diphosphate | cytosol | 2.7.7.1, 2.7.7.18 | ERR1203965.contigs.RAST.CDS.1043 | -
NAD synthase (nh3) | ATP + Deamino-NAD+ + Ammonium -> AMP + proton + Nicotinamide adenine dinucleotide + Diphosphate | cytosol | 6.3.1.5, 6.3.5.1 | ERR1203965.contigs.RAST.CDS.131 | -
NAD Synthase (Glutamine-Hydrolysing) | ATP + Deamino-NAD+ + L-glutamine + Water -> AMP + L-glutamate + proton + Nicotinamide adenine dinucleotide + Diphosphate | cytosol | 6.3.5.1 | ERR1203965.contigs.RAST.CDS.131 | -
Nicotinate-nucleotide dimethylbenzimidazole phosphoribosyltransferase | 5,6-Dimethylbenzimidazole + Nicotinate D-ribonucleotide -> N1-(5-Phospho-alpha-D-ribosyl)-5,6-dimethylbenzimidazole + proton + Nicotinate | cytosol | 2.4.2.21 | ERR1203965.contigs.RAST.CDS.2027 | -
nucleotide phosphatase | proton + Nicotinate + alpha-D-Ribose 1-phosphate <-> Nicotinate D-ribonucleoside + hydrogenphosphate | cytosol | 2.4.2.1 | ERR1203965.contigs.RAST.CDS.3055 or ERR1203965.contigs.RAST.CDS.2260 | -
Nicotinate D-Ribonucleotide Phosphohydrolase | Water + Nicotinate D-ribonucleotide -> Nicotinate D-ribonucleoside + hydrogenphosphate | cytosol | 3.1.3.-, 3.1.3.5 | ERR1203965.contigs.RAST.CDS.3117 | -

Genes: ERR1203965.contigs.RAST.CDS.1418, ERR1203965.contigs.RAST.CDS.131, ERR1203965.contigs.RAST.CDS.584, ERR1203965.contigs.RAST.CDS.1043, ERR1203965.contigs.RAST.CDS.2027, ERR1203965.contigs.RAST.CDS.3055, ERR1203965.contigs.RAST.CDS.2260, ERR1203965.contigs.RAST.CDS.3117